Pathway: Naphthalene degradation - Burkholderia thailandensis USAMRU Malaysia #20
KEGG pathway bthm00626
Organism: Burkholderia thailandensis USAMRU Malaysia #20 (Prokaryotes > Bacteria > Betaproteobacteria > Burkholderia)
Genes are placed on KEGG's reference pathway by orthology. The organism may not use every step.
Only part of this genome's gene assignments is listed here.
Class: Metabolism > Xenobiotics biodegradation and metabolism

Reactions:
* 1-Hydroxymethylnaphthalene => 1-Naphthaldehyde. 1-Hydroxymethylnaphthalene + NAD+ <=> 1-Naphthaldehyde + NADH + H+ (R06917, EC 1.1.1.1). Catalysed by S-(hydroxymethyl)glutathione dehydrogenase / alcohol dehydrogenase: BTRA_3330; alcohol dehydrogenase, propanol-preferring: BTRA_5481, BTRA_5511; alcohol dehydrogenase: BTRA_2295.
* (2-Naphthyl)methanol => 2-Naphthaldehyde. (2-Naphthyl)methanol + NAD+ <=> 2-Naphthaldehyde + NADH + H+ (R06927, EC 1.1.1.1). Catalysed by S-(hydroxymethyl)glutathione dehydrogenase / alcohol dehydrogenase: BTRA_3330; alcohol dehydrogenase, propanol-preferring: BTRA_5481, BTRA_5511; alcohol dehydrogenase: BTRA_2295.
